Model Exported from COBRA Toolbox (emilpaulitz/PCM): MetaCyc:L-arginine degradation VI (arginase 2 pathway)
Organism: an organism or community that the file does not name
3 reactions and 1 gene.

reaction | equation | compartment | EC | gene rule | PMID
(spontaneous) | L-glutamic ⇌ H2O, water + H+, proton + (S)-1-pyrroline-5-carboxylate | chloroplast | - | - | -
L-arginine amidinohydrolase | H2O, water + L-Arginine ⇌ L-Ornithine + Urea | chloroplast | 3.5.3.1 | lcl_JABCRI010000008.1_prot_KAF8401974.1_792 | -
L-ornithine:2-oxo-acid aminotransferase | alpha-Ketoglutarate, 2-Oxoglutarate + L-Ornithine + H+, proton ⇌ Glutamate + L-glutamic | chloroplast | 2.6.1.13 | - | -